One subsystem of Lactobacillus fermentum strain 39 (Tjmoutinho/Lactobacillus), a genome-scale metabolic model of Limosilactobacillus fermentum: 41 reactions and 37 genes.
The model file names no subsystems; reactions are grouped by the subsystem or pathway that their identifiers have in BiGG, VMH, KEGG or MetaCyc, so a group may be only a fragment of its pathway.

- ATP + CMP + H+ <=> ADP + CDP in the cytosol. ATP:CMP phosphotransferase (EC 2.7.4.14, 2.7.4.25), encoded by 1613__SBML_DOT-SBML_DOT__peg_._80.
- CDP + trdrd => H2O + dCDP + trdox in the cytosol. 2'-Deoxycytidine diphosphate:oxidized-thioredoxin 2'-oxidoreductase (EC 1.17.4.1), encoded by (1613__SBML_DOT-SBML_DOT__peg_._1034 or 1613__SBML_DOT-SBML_DOT__peg_._755) and (1613__SBML_DOT-SBML_DOT__peg_._752 or 1613__SBML_DOT-SBML_DOT__peg_._753 or 1613__SBML_DOT-SBML_DOT__peg_._899) and (1613__SBML_DOT-SBML_DOT__peg_._754 or 1613__SBML_DOT-SBML_DOT__peg_._900).
- ATP + dCDP <=> ADP + dCTP in the cytosol. ATP:dCDP phosphotransferase (EC 2.7.4.6), encoded by 1613__SBML_DOT-SBML_DOT__peg_._246.
- ATP + H+ + dCMP <=> ADP + dCDP in the cytosol. ATP:dCMP phosphotransferase (EC 2.7.4.14, 2.7.4.25), encoded by 1613__SBML_DOT-SBML_DOT__peg_._80.
- NADPH + H+ + trdox <=> NADP + trdrd in the cytosol. NADPH:oxidized-thioredoxin oxidoreductase (EC 1.6.4.5, 1.8.1.9), encoded by 1613__SBML_DOT-SBML_DOT__peg_._224 or 1613__SBML_DOT-SBML_DOT__peg_._734.
- CTP + trdrd => H2O + dCTP + trdox in the cytosol. 2'-Deoxyuridine 5'-triphosphate:oxydized-thioredoxin 2'-oxidoreductase (EC 1.17.4.2), encoded by 1613__SBML_DOT-SBML_DOT__peg_._1700.
- UTP + trdrd => H2O + dUTP + trdox in the cytosol. 2'-Deoxyuridine 5'-triphosphate:oxydized-thioredoxin 2'-oxidoreductase (EC 1.17.4.2), encoded by 1613__SBML_DOT-SBML_DOT__peg_._1700.
- ATP + dUDP <=> ADP + dUTP in the cytosol. ATP:dUDP phosphotransferase (EC 2.7.4.6), encoded by 1613__SBML_DOT-SBML_DOT__peg_._246.
- H2O + dUTP => PPi + 2 H+ + dUMP in the cytosol. dUTP nucleotidohydrolase (EC 3.6.1.19, 3.6.1.23), encoded by 1613__SBML_DOT-SBML_DOT__peg_._874 or 1613__SBML_DOT-SBML_DOT__peg_._1466.
- ATP + Deoxyuridine <=> ADP + H+ + dUMP in the cytosol. ATP:deoxyuridine 5'-phosphotransferase (EC 2.7.1.21), encoded by 1613__SBML_DOT-SBML_DOT__peg_._1826.
- ATP + H+ + dUMP <=> ADP + dUDP in the cytosol. ATP:dUMP phosphotransferase (EC 2.7.4.4, 2.7.4.9), encoded by 1613__SBML_DOT-SBML_DOT__peg_._1642.
- 5-10-Methylenetetrahydrofolate + dUMP => dTMP + Dihydrofolate in the cytosol. 5,10-Methylenetetrahydrofolate:dUMP C-methyltransferase (EC 2.1.1.45), encoded by 1613__SBML_DOT-SBML_DOT__peg_._72.
- ATP + Thymidine <=> ADP + H+ + dTMP in the cytosol. ATP:thymidine 5'-phosphotransferase (EC 2.7.1.21), encoded by 1613__SBML_DOT-SBML_DOT__peg_._1826.
- ATP + H+ + dTMP <=> ADP + dTDP in the cytosol. ATP:dTMP phosphotransferase (EC 2.7.4.12, 2.7.4.13, 2.7.4.9), encoded by 1613__SBML_DOT-SBML_DOT__peg_._907.
- ATP + dTDP <=> ADP + TTP in the cytosol. ATP:dTDP phosphotransferase (EC 2.7.4.6), encoded by 1613__SBML_DOT-SBML_DOT__peg_._246.
- UDP + trdrd => H2O + dUDP + trdox in the cytosol. 2'-Deoxyuridine 5'-diphosphate:oxidized-thioredoxin 2'-oxidoreductase (EC 1.17.4.1), encoded by (1613__SBML_DOT-SBML_DOT__peg_._1034 or 1613__SBML_DOT-SBML_DOT__peg_._755) and (1613__SBML_DOT-SBML_DOT__peg_._752 or 1613__SBML_DOT-SBML_DOT__peg_._753 or 1613__SBML_DOT-SBML_DOT__peg_._899) and (1613__SBML_DOT-SBML_DOT__peg_._754 or 1613__SBML_DOT-SBML_DOT__peg_._900).
- ATP + CDP <=> ADP + CTP in the cytosol. ATP:CDP phosphotransferase (EC 2.7.4.6), encoded by 1613__SBML_DOT-SBML_DOT__peg_._246.
- ATP + NH3 + UTP <=> ADP + Phosphate + CTP + 2 H+ in the cytosol. UTP:ammonia ligase(ADP-forming) (EC 6.3.4.2), encoded by 1613__SBML_DOT-SBML_DOT__peg_._787.
- H2O + H+ + Cytosine => NH3 + Uracil in the cytosol. Cytosine aminohydrolase (EC 3.5.4.1), encoded by 1613__SBML_DOT-SBML_DOT__peg_._47.
- NAD + Hydrouracil <=> NADH + H+ + Uracil in the cytosol. 5,6-Dihydrouracil:NAD+ oxidoreductase (EC 1.3.1.1), encoded by 1613__SBML_DOT-SBML_DOT__peg_._1141.
- Uracil + ribose-5-phosphate => H2O + Pseudouridine 5'-phosphate in the cytosol. uracil hydro-lyase (adding D-ribose 5-phosphate;pseudouridine-5'-phosphate-forming) (EC 3.2.-.-, 4.2.1.70), encoded by 1613__SBML_DOT-SBML_DOT__peg_._384 and 1613__SBML_DOT-SBML_DOT__peg_._85.
- Uracil + PRPP => PPi + H+ + UMP in the cytosol. UMP:diphosphate phospho-alpha-D-ribosyltransferase (EC 2.4.2.9), encoded by 1613__SBML_DOT-SBML_DOT__peg_._1821.
- GTP + Uridine <=> GDP + H+ + UMP in the cytosol. GTP:uridine 5'-phosphotransferase (EC 2.7.1.48), encoded by 1613__SBML_DOT-SBML_DOT__peg_._1610.
- ATP + H+ + UMP <=> ADP + UDP in the cytosol. ATP:UMP phosphotransferase (EC 2.7.4.14, 2.7.4.22, 2.7.4.4), encoded by 1613__SBML_DOT-SBML_DOT__peg_._1426 or 1613__SBML_DOT-SBML_DOT__peg_._1642.
- ATP + Uridine <=> ADP + H+ + UMP in the cytosol. ATP:uridine 5'-phosphotransferase (EC 2.7.1.48), encoded by 1613__SBML_DOT-SBML_DOT__peg_._1610.
- ITP + Uridine <=> H+ + IDP + UMP in the cytosol. ITP:uridine 5'-phosphotransferase (EC 2.7.1.48), encoded by 1613__SBML_DOT-SBML_DOT__peg_._1610.
- ITP + Cytidine <=> CMP + H+ + IDP in the cytosol. ITP:cytidine 5'-phosphotransferase (EC 2.7.1.48), encoded by 1613__SBML_DOT-SBML_DOT__peg_._80.
- H2O + H+ + dCMP => NH3 + dUMP in the cytosol. dCMP aminohydrolase (EC 3.5.4.12), encoded by 1613__SBML_DOT-SBML_DOT__peg_._534.
- PRPP + Orotate => PPi + H+ + Orotidylic acid in the cytosol. Orotidine-5'-phosphate:diphosphate phospho-alpha-D-ribosyl-transferase (EC 2.4.2.10), encoded by 1613__SBML_DOT-SBML_DOT__peg_._976.
- H2O + S-Dihydroorotate <=> H+ + N-Carbamoyl-L-aspartate in the cytosol. (S)-Dihydroorotate amidohydrolase (EC 3.5.2.3), encoded by 1613__SBML_DOT-SBML_DOT__peg_._289.
- GTP + Cytidine <=> GDP + CMP + H+ in the cytosol. GTP:cytidine 5'-phosphotransferase (EC 2.7.1.-, 2.7.1.48), encoded by 1613__SBML_DOT-SBML_DOT__peg_._1610.
- H2O + H+ + 5-Methylcytosine => NH3 + Thymine in the cytosol. 5-Methylcytosine aminohydrolase (EC 3.5.4.1), encoded by 1613__SBML_DOT-SBML_DOT__peg_._47.
- NAD + Dihydrothymine <=> NADH + H+ + Thymine in the cytosol. 5,6-Dihydrothymine:NAD+ oxidoreductase (EC 1.3.1.1), encoded by 1613__SBML_DOT-SBML_DOT__peg_._1141.
- H2O + 2 ATP + L-Glutamine + H2CO3 => 2 ADP + Phosphate + L-Glutamate + 2 H+ + Carbamoylphosphate in the cytosol. hydrogen-carbonate:L-glutamine amido-ligase (ADP-forming, carbamate-phosphorylating) (EC 6.3.5.5), encoded by (1613__SBML_DOT-SBML_DOT__peg_._1876 or 1613__SBML_DOT-SBML_DOT__peg_._291 or 1613__SBML_DOT-SBML_DOT__peg_._382) and (1613__SBML_DOT-SBML_DOT__peg_._1877 or 1613__SBML_DOT-SBML_DOT__peg_._290 or 1613__SBML_DOT-SBML_DOT__peg_._383).
- L-Aspartate + Carbamoylphosphate => Phosphate + H+ + N-Carbamoyl-L-aspartate in the cytosol. Carbamoyl-phosphate:L-aspartate carbamoyltransferase (EC 2.1.3.2), encoded by 1613__SBML_DOT-SBML_DOT__peg_._288.
- ATP + Cytidine <=> ADP + CMP + H+ in the cytosol. ATP:cytidine 5'-phosphotransferase (EC 2.7.1.-, 2.7.1.213, 2.7.1.48), encoded by 1613__SBML_DOT-SBML_DOT__peg_._1610.
- H2O + H+ + Deoxycytidine => NH3 + Deoxyuridine in the cytosol. Deoxycytidine aminohydrolase (EC 3.5.4.14, 3.5.4.5), encoded by 1613__SBML_DOT-SBML_DOT__peg_._1634.
- H2O + H+ + Cytidine => NH3 + Uridine in the cytosol. Cytidine aminohydrolase (EC 3.5.4.5), encoded by 1613__SBML_DOT-SBML_DOT__peg_._1634.
- ATP + UDP <=> ADP + UTP in the cytosol. ATP:UDP phosphotransferase (EC 2.7.4.6), encoded by 1613__SBML_DOT-SBML_DOT__peg_._246.
- H2O + ATP + L-Glutamine + UTP => ADP + Phosphate + L-Glutamate + CTP + 2 H+ in the cytosol. UTP:L-glutamine amido-ligase (ADP-forming) (EC 6.3.4.2), encoded by 1613__SBML_DOT-SBML_DOT__peg_._787.
- UTP + Cytidine <=> UDP + CMP + H+ in the cytosol. UTP:cytidine 5'-phosphotransferase (EC 2.7.1.48), encoded by 1613__SBML_DOT-SBML_DOT__peg_._1610.

Subsystem: Pyrimidine metabolism